myb71 (jotech/gapseq): L-valine degradation II
Organism: an organism or community that the file does not name
24 reactions and 10 genes.

1. Ethanol:NAD+ oxidoreductase (rxn00543_c0), EC 1.1.1.1
   NAD + Ethanol ⇌ H+ + NADH + Acetaldehyde  (cytosol)
   Genes: MYb71_1_142 or MYb71_1_210

2. Glycerol:NAD+ oxidoreductase (rxn00763_c0), EC 1.1.1.1
   NAD + Glycerol ⇌ H+ + NADH + D-Glyceraldehyde  (cytosol)
   Genes: MYb71_1_142 or MYb71_1_1519 or MYb71_1_210 or MYb71_1_2144 or MYb71_2_1725 or MYb71_2_1805 or MYb71_3_164

3. L-Leucine:2-oxoglutarate aminotransferase (rxn00806_c0), EC 2.6.1.42
   2-Oxoglutarate + L-Leucine ⇌ L-Glutamate + 4MOP  (cytosol)
   Genes: MYb71_1_1844 or MYb71_3_143 or MYb71_3_69

4. L-Valine:2-oxoglutarate aminotransferase (rxn00903_c0), EC 2.6.1.42
   2-Oxoglutarate + L-Valine ⇌ L-Glutamate + 3-Methyl-2-oxobutanoate  (cytosol)
   Genes: MYb71_1_1844 or MYb71_3_143 or MYb71_3_69

5. L-Isoleucine:2-oxoglutarate aminotransferase (rxn01575_c0), EC 2.6.1.42
   2-Oxoglutarate + L-Isoleucine ⇌ L-Glutamate + 3MOP  (cytosol)
   Genes: MYb71_1_1844 or MYb71_3_143 or MYb71_3_69

6. (3S)-3-Methyl-2-oxopentanoate carboxy-lyase (rxn02748_c0), EC 4.1.1.72
   H+ + 3MOP → CO2 + 2-Methylbutanal  (cytosol)

7. Retinol:NAD+ oxidoreductase (rxn01530_c0), EC 1.1.1.1
   NAD + Retinol ⇌ H+ + NADH + Retinal  (cytosol)
   Genes: MYb71_1_142 or MYb71_1_210

8. (R)-Mevalonate:NAD+ oxidoreductase (rxn01608_c0), EC 1.1.1.1
   NADH + Mevaldate → NAD + Mevalonic acid  (cytosol)
   Genes: MYb71_1_142 or MYb71_1_210

9. Propane-1,3-diol:NAD+ 1-oxidoreductase (rxn01710_c0), EC 1.1.1.1
   H+ + NADH + Propanal ⇌ NAD + Optal  (cytosol)
   Genes: MYb71_1_142 or MYb71_1_210

10. Phenylethylalcohol:NAD+ oxidoreductase (rxn01902_c0), EC 1.1.1.1
   NAD + 2-phenylethanol ⇌ H+ + NADH + alpha-Tolualdehyde  (cytosol)
   Genes: MYb71_1_142 or MYb71_1_210

11. 4-Hydroxyphenylethanol:NAD+ oxidoreductase (rxn02996_c0), EC 1.1.1.1
   NAD + Tyrosol ⇌ H+ + NADH + 4-Hydroxyphenylacetaldehyde  (cytosol)
   Genes: MYb71_1_142 or MYb71_1_210

12. rxn03282 (rxn03282_c0), EC 1.1.1.1
   NAD + 5beta-Cholestane-3alpha,7alpha,26-triol ⇌ H+ + NADH + 3alpha,7alpha-Dihydroxy-5beta-cholestan-26-al  (cytosol)
   Genes: MYb71_1_142 or MYb71_1_210

13. 3,4-Dihydroxyphenylethyleneglycol:NAD+ oxidoreductase (rxn03333_c0), EC 1.1.1.1
   NAD + 3,4-Dihydroxyphenylethyleneglycol ⇌ H+ + NADH + 3,4-Dihydroxymandelaldehyde  (cytosol)
   Genes: MYb71_1_142 or MYb71_1_210

14. 3-Methylbutanol:NAD(P) oxidoreductase (rxn03955_c0), EC 1.1.1.1
   NAD + Isoamyl alcohol ⇌ H+ + NADH + 3-Methylbutanal  (cytosol)
   Genes: MYb71_1_142 or MYb71_1_210

15. 1-hydroxymethylnaphthalene:NAD+ oxidoreductase (rxn04726_c0), EC 1.1.1.1
   NAD + 1-Naphthalenemethanol ⇌ H+ + NADH + 1-Naphthaldehyde  (cytosol)
   Genes: MYb71_1_142 or MYb71_1_210

16. (2-naphthyl)methanol:NAD+ oxidoreductase (rxn04736_c0), EC 1.1.1.1
   NAD + (2-Naphthyl)methanol ⇌ H+ + NADH + 2-Naphthaldehyde  (cytosol)
   Genes: MYb71_1_142 or MYb71_1_210

17. Trichloroethanol:NAD+ oxidoreductase (rxn04908_c0), EC 1.1.1.1
   H+ + NADH + Chloral hydrate → H2O + NAD + Trichloroethanol  (cytosol)
   Genes: MYb71_1_142 or MYb71_1_210

18. alcophosphamide:NAD+ oxidoreductase (rxn11809_c0), EC 1.1.1.1
   H+ + NADH + Aldophosphamide ⇌ NAD + Alcophosphamide  (cytosol)
   Genes: MYb71_1_142 or MYb71_1_210

19. 2-phenyl-1,3-propanediol monocarbamate:NAD+ oxidoreductase (rxn11834_c0), EC 1.1.1.1
   NAD + 2-Phenyl-1,3-propanediol monocarbamate ⇌ H+ + NADH + 3-Carbamoyl-2-phenylpropionaldehyde  (cytosol)
   Genes: MYb71_1_142 or MYb71_1_210

20. 4-hydroxy-5-phenyltetrahydro-1,3-oxazin-2-one:NAD+ oxidoreductase (rxn11838_c0), EC 1.1.1.1
   NAD + 4-Hydroxy-5-phenyltetrahydro-1,3-oxazin-2-one ⇌ H+ + NADH + 5-Phenyl-1,3-oxazinane-2,4-dione  (cytosol)
   Genes: MYb71_1_142 or MYb71_1_210

21. 3-Methyl-2-oxobutanoate decarboxylase (rxn13203_c0), EC 4.1.1.72
   CO2 + 2-methylpropanal → H+ + 3-Methyl-2-oxobutanoate  (cytosol)

22. aldehyde dehydrogenase (isobutyl alcohol, NAD) (rxn13224_c0), EC 1.1.1.1
   H+ + NADH + 2-methylpropanal → NAD + Isobutyl alcohol  (cytosol)
   Genes: MYb71_1_142 or MYb71_1_210

23. trans-3-Chloro-2-propene-1-ol:NAD+ oxidoreductase (rxn14054_c0), EC 1.1.1.1
   NAD + trans-3-Chloro-2-propene-1-ol ⇌ H+ + NADH + 3-Chloroallyl aldehyde  (cytosol)
   Genes: MYb71_1_142 or MYb71_1_210

24. cis-3-Chloro-2-propene-1-ol:NAD+ oxidoreductase (rxn14089_c0), EC 1.1.1.1
   NAD + cis-3-Chloro-2-propene-1-ol ⇌ H+ + NADH + cis-3-Chloroallyl aldehyde  (cytosol)
   Genes: MYb71_1_142 or MYb71_1_210